Alanine, aspartate and glutamate metabolism in Lacticaseibacillus rhamnosus
Subsystem of Lactobacillus rhamnosus strain Lrh3 (Tjmoutinho/Lactobacillus), a genome-scale metabolic model of Lacticaseibacillus rhamnosus. It holds 12 reactions and 16 genes.
The model file names no subsystems; reactions are grouped by the subsystem or pathway that their identifiers have in BiGG, VMH, KEGG or MetaCyc, so a group may be only a fragment of its pathway.

- H2O + NADP + 4-Oxobutanoate -> NADPH + Succinate + 2 H+ in the cytosol. Succinate-semialdehyde:NADP+ oxidoreductase (EC 1.2.1.16, 1.2.1.79), encoded by 47715_._157_._peg_._2544.
- H2O + N-Acetyl-L-aspartate <-> Acetate + L-Aspartate in the cytosol. N-Acetyl-L-aspartate amidohydrolase (EC 3.5.1.15), encoded by 47715_._157_._peg_._1166.
- 2-Oxoglutarate + L-Aspartate <-> L-Glutamate + Oxaloacetate in the cytosol. L-Aspartate:2-oxoglutarate aminotransferase (EC 2.6.1.1), encoded by 47715_._157_._peg_._342 or 47715_._157_._peg_._941.
- ATP + NH3 + L-Glutamate -> ADP + Phosphate + L-Glutamine + H+ in the cytosol. L-Glutamate:ammonia ligase (ADP-forming) (EC 6.3.1.2), encoded by 47715_._157_._peg_._1269.
- NADP + 2 L-Glutamate <-> NADPH + 2-Oxoglutarate + L-Glutamine + H+ in the cytosol. L-Glutamate:NADP+ oxidoreductase (transaminating) (EC 1.4.1.13), encoded by (47715_._157_._peg_._258 or 47715_._157_._peg_._2594 or 47715_._157_._peg_._2595) and 47715_._157_._peg_._2596.
- H2O + NADP + L-Glutamate <-> NADPH + NH3 + 2-Oxoglutarate + H+ in the cytosol. L-Glutamate:NADP+ oxidoreductase (deaminating) (EC 1.4.1.3, 1.4.1.4), encoded by 47715_._157_._peg_._2013 or 47715_._157_._peg_._2014.
- ATP + L-Aspartate + Citrulline <-> PPi + AMP + 2 H+ + L-Argininosuccinate in the cytosol. L-Citrulline:L-aspartate ligase (AMP-forming) (EC 6.3.4.5), encoded by 47715_._157_._peg_._2232.
- L-Argininosuccinate <-> L-Arginine + Fumarate in the cytosol. 2-(Nomega-L-arginino)succinate arginine-lyase (fumarate-forming) (EC 4.3.2.1), encoded by 47715_._157_._peg_._2233.
- L-Aspartate <-> NH3 + Fumarate in the cytosol. L-Aspartate ammonia-lyase (EC 3.5.1.38, 4.3.1.1), encoded by 47715_._157_._peg_._654.
- H2O + NAD + 4-Oxobutanoate -> NADH + Succinate + 2 H+ in the cytosol. Succinate-semialdehyde:NAD+ oxidoreductase (EC 1.2.1.16, 1.2.1.24), encoded by 47715_._157_._peg_._2544.
- H2O + 2 ATP + CO2 + NH3 <-> 2 ADP + Phosphate + 3 H+ + Carbamoylphosphate in the cytosol. Carbon-dioxide:ammonia ligase (ADP-forming,carbamate-phosphorylating) (EC 6.3.4.16, 6.3.4.16-), encoded by 47715_._157_._peg_._2136.
- H2O + L-Asparagine -> NH3 + L-Aspartate in the cytosol. L-Asparagine amidohydrolase (EC 3.5.1.1, 3.5.1.38), encoded by 47715_._157_._peg_._1842.